One subsystem of AGORA2 Staphylococcus aureus subsp aureus 103564, a genome-scale metabolic model of Staphylococcus aureus subsp aureus 103564, version 2.01: 13 reactions and 16 genes.

reaction | equation | compartment | EC | gene rule | PMID
N-Acetylneuraminate lyase | N-acetylneuraminate => N-acetyl-D-mannosamine + Pyruvate | cytosol | 4.1.3.3 | S103564_RS14575 | -
N-Acetyl-D-Mannosamine Kinase | N-acetyl-D-mannosamine + ATP => N-acetyl-D-mannosamine 6-phosphate(2-) + ADP + proton | cytosol | 2.7.1.60 | S103564_RS14570 | -
N-acetylmannosamine 6-phosphate epimerase | N-acetyl-D-mannosamine 6-phosphate(2-) <=> N-acetyl-D-glucosamine 6-phosphate(2-) | cytosol | 5.1.3.9 | S103564_RS14560 | -
N-Acetylglucosamine-6-Phosphate Deacetylase | N-acetyl-D-glucosamine 6-phosphate(2-) + Water => Acetate + D-Glucosamine 6-phosphate | cytosol | 3.5.1.25 | S103564_RS05745 | -
Glucosamine-6-Phosphate Deaminase | D-Glucosamine 6-phosphate + Water => D-Fructose 6-phosphate + Ammonium | cytosol | 3.5.99.6 | S103564_RS06245 | -
Glutamine-Fructose-6-Phosphate Transaminase | D-Fructose 6-phosphate + L-glutamine => D-Glucosamine 6-phosphate + L-glutamate | cytosol | 2.6.1.16 | 1137130.3.2392.peg | -
UDP-N-acetyl-D-glucosamine 2-epimerase (Hydrolysis) | Water + UDP-N-acetyl-alpha-D-glucosamine(2-) <=> N-acetyl-D-mannosamine + proton + UDP | cytosol | 3.2.1.183, 5.1.3.14, 5.1.3.7 | S103564_RS07800 or S103564_RS04920 or S103564_RS07840 | -
UDP-N-Acetylglucosamine Diphosphorylase | N-Acetyl-D-glucosamine 1-phosphate + proton + UTP => Diphosphate + UDP-N-acetyl-alpha-D-glucosamine(2-) | cytosol | 2.7.7.23 | 1137130.3.558_5_4.peg | -
UDP-N-acetylglucosamine 2-epimerase | UDP-N-acetyl-alpha-D-glucosamine(2-) <=> UDP-N-acetyl-D-mannosamine | cytosol | 5.1.3.14 | S103564_RS07800 or S103564_RS07840 or S103564_RS04920 | -
beta-1,4-N-acetylmannosaminyltransferase | UDP-N-acetyl-D-mannosamine + Undecaprenyl diphospho N-acetyl-glucosamine <=> N-Acetyl-beta-D-mannosaminyl-1,4-N-acetyl-D- glucosaminyldiphosphoundecaprenol + proton + UDP | cytosol | 2.4.1.187 | S103564_RS13465 | -
UDP-N-acetyl-D-mannosamine oxidoreductase | Water + 2 Nicotinamide adenine dinucleotide + UDP-N-acetyl-D-mannosamine => 3 proton + 2 Nicotinamide adenine dinucleotide - reduced + UDP-N-acetyl-D-mannosaminouronate | cytosol | 1.1.1.336 | S103564_RS07835 | -
UDP-N-Acetylglucosamine 4-Epimerase | UDP-N-acetyl-alpha-D-glucosamine(2-) <=> UDP-N-acetyl-D-galactosamine(2-) | cytosol | 5.1.3.7 | S103564_RS12140 or S103564_RS07830 | -
UDP-N-acetylglucosamine 1-carboxyvinyltransferase (EC 2.5.1.7) | Phosphoenolpyruvate + UDP-N-acetyl-alpha-D-glucosamine(2-) <=> hydrogenphosphate + UDP-N-acetyl-3-O-(1-carboxyvinyl)-D-glucosamine | cytosol | 2.5.1.7 | S103564_RS04865 or S103564_RS04980 | -

Subsystem: Aminosugar metabolism